A KEGG organism pathway
Organism: Bordetella holmesii 44057 (Prokaryotes > Bacteria > Betaproteobacteria > Bordetella)
Genes are placed on KEGG's reference pathway by orthology. The organism may not use every step.
Only part of this genome's gene assignments is listed here.

Genes
* D558_0625: DNA-3-methyladenine glycosylase I [K01246; EC 3.2.2.20]
* D558_0064: DNA-3-methyladenine glycosylase II [K01247; EC 3.2.2.21]
* ligA (D558_2231): DNA ligase (NAD+) [K01972; EC 6.5.1.2]
* polA (D558_0743): DNA polymerase I [K02335; EC 2.7.7.7]
* mutY (D558_1885): A/G-specific adenine glycosylase [K03575; EC 3.2.2.31]
* ung (D558_1225): uracil-DNA glycosylase [K03648; EC 3.2.2.27]
* D558_2536: DNA-3-methyladenine glycosylase [K03652; EC 3.2.2.21]
* recJ (D558_3891): single-stranded-DNA-specific exonuclease [K07462; EC 3.1.-.-]
* mutM (D558_0446): formamidopyrimidine-DNA glycosylase [K10563; EC 3.2.2.23, 4.2.99.18]
* nth (D558_2256): endonuclease III [K10773; EC 3.2.2.-, 4.2.99.18]
* D558_3801: AraC family transcriptional regulator, regulatory protein of adaptative response / DNA-3-methyladenine glycosylase II [K13529; EC 3.2.2.21]
* D558_2227: uracil-DNA glycosylase [K21929; EC 3.2.2.27]

Name of this pathway: Base excision repair - Bordetella holmesii 44057
KEGG pathway bhm03410
Class: Genetic Information Processing > Replication and repair
